# Fatty acid metabolism - Osmerus eperlanus (European smelt)
KEGG pathway oep01212
Organism: Osmerus eperlanus (European smelt) (Eukaryotes > Animals > Fishes > other Teleostei)
Projected from a reference pathway through KEGG orthologs, so not all of it need apply to this organism.
Class: Pathway map

Fatty acid biosynthesis, elongation (module M00083, complete in this genome):
1. Acetyl-[acyl-carrier protein] + Malonyl-[acyl-carrier protein] => Acetoacetyl-[acp]. Acetyl-[acyl-carrier protein] + Malonyl-[acyl-carrier protein] <=> Acetoacetyl-[acp] + CO2 + Acyl-carrier protein (R04355, EC 2.3.1.179, 2.3.1.85). Catalysed by fatty acid synthase, animal type: fasn (134031781); 3-oxoacyl-[acyl-carrier-protein] synthase II: oxsm (134006791).
2. Acetoacetyl-[acp] => (3R)-3-Hydroxybutanoyl-[acyl-carrier protein]. (3R)-3-Hydroxybutanoyl-[acyl-carrier protein] + NADP+ <=> Acetoacetyl-[acp] + NADPH + H+ (R04533, EC 2.3.1.85, 1.1.1.-). Catalysed by fatty acid synthase, animal type: fasn; carbonyl reductase 4 / 3-oxoacyl-[acyl-carrier protein] reductase beta subunit: cbr4 (134011100).
3. (3R)-3-Hydroxybutanoyl-[acyl-carrier protein] => But-2-enoyl-[acyl-carrier protein]. (3R)-3-Hydroxybutanoyl-[acyl-carrier protein] <=> But-2-enoyl-[acyl-carrier protein] + H2O (R04428, EC 2.3.1.85, 4.2.1.-). Catalysed by fatty acid synthase, animal type: fasn; 3-hydroxyacyl-thioester dehydratase, animal type: 134020224.
4. But-2-enoyl-[acyl-carrier protein] => Butyryl-[acp]. Butyryl-[acp] + NADP+ <=> But-2-enoyl-[acyl-carrier protein] + NADPH + H+ (R04430, EC 2.3.1.85, 1.3.1.-). Catalysed by fatty acid synthase, animal type: fasn; mitochondrial enoyl-[acyl-carrier protein] reductase / trans-2-enoyl-CoA reductase: mecr (134023481), 134024580.
5. Butyryl-[acp] + Malonyl-[acyl-carrier protein] => 3-Oxohexanoyl-[acp]. Butyryl-[acp] + Malonyl-[acyl-carrier protein] <=> 3-Oxohexanoyl-[acp] + CO2 + Acyl-carrier protein (R04952, EC 2.3.1.179, 2.3.1.85). Catalysed by fatty acid synthase, animal type: fasn; 3-oxoacyl-[acyl-carrier-protein] synthase II: oxsm.
6. 3-Oxohexanoyl-[acp] => (3R)-3-Hydroxyhexanoyl-[acyl-carrier protein]. (3R)-3-Hydroxyhexanoyl-[acyl-carrier protein] + NADP+ <=> 3-Oxohexanoyl-[acp] + NADPH + H+ (R04953, EC 2.3.1.85, 1.1.1.-). Catalysed by fatty acid synthase, animal type: fasn; carbonyl reductase 4 / 3-oxoacyl-[acyl-carrier protein] reductase beta subunit: cbr4.
7. (3R)-3-Hydroxyhexanoyl-[acyl-carrier protein] => trans-Hex-2-enoyl-[acp]. (3R)-3-Hydroxyhexanoyl-[acyl-carrier protein] <=> trans-Hex-2-enoyl-[acp] + H2O (R04954, EC 2.3.1.85, 4.2.1.-). Catalysed by fatty acid synthase, animal type: fasn; 3-hydroxyacyl-thioester dehydratase, animal type: 134020224.
8. trans-Hex-2-enoyl-[acp] => Hexanoyl-[acp]. Hexanoyl-[acp] + NADP+ <=> trans-Hex-2-enoyl-[acp] + NADPH + H+ (R04956, EC 2.3.1.85, 1.3.1.-). Catalysed by fatty acid synthase, animal type: fasn; mitochondrial enoyl-[acyl-carrier protein] reductase / trans-2-enoyl-CoA reductase: mecr, 134024580.
9. Hexanoyl-[acp] + Malonyl-[acyl-carrier protein] => 3-Oxooctanoyl-[acp]. Hexanoyl-[acp] + Malonyl-[acyl-carrier protein] <=> 3-Oxooctanoyl-[acp] + CO2 + Acyl-carrier protein (R04957, EC 2.3.1.179, 2.3.1.85). Catalysed by fatty acid synthase, animal type: fasn; 3-oxoacyl-[acyl-carrier-protein] synthase II: oxsm.
10. 3-Oxooctanoyl-[acp] => (3R)-3-Hydroxyoctanoyl-[acyl-carrier protein]. (3R)-3-Hydroxyoctanoyl-[acyl-carrier protein] + NADP+ <=> 3-Oxooctanoyl-[acp] + NADPH + H+ (R04536, EC 2.3.1.85, 1.1.1.-). Catalysed by fatty acid synthase, animal type: fasn; carbonyl reductase 4 / 3-oxoacyl-[acyl-carrier protein] reductase beta subunit: cbr4.
11. (3R)-3-Hydroxyoctanoyl-[acyl-carrier protein] => trans-Oct-2-enoyl-[acp]. (3R)-3-Hydroxyoctanoyl-[acyl-carrier protein] <=> trans-Oct-2-enoyl-[acp] + H2O (R04537, EC 2.3.1.85, 4.2.1.-). Catalysed by fatty acid synthase, animal type: fasn; 3-hydroxyacyl-thioester dehydratase, animal type: 134020224.
12. trans-Oct-2-enoyl-[acp] => Octanoyl-[acp]. Octanoyl-[acp] + NADP+ <=> trans-Oct-2-enoyl-[acp] + NADPH + H+ (R04959, EC 2.3.1.85, 1.3.1.-). Catalysed by fatty acid synthase, animal type: fasn; mitochondrial enoyl-[acyl-carrier protein] reductase / trans-2-enoyl-CoA reductase: mecr, 134024580.
13. Octanoyl-[acp] + Malonyl-[acyl-carrier protein] => 3-Oxodecanoyl-[acp]. Octanoyl-[acp] + Malonyl-[acyl-carrier protein] <=> 3-Oxodecanoyl-[acp] + CO2 + Acyl-carrier protein (R04960, EC 2.3.1.179, 2.3.1.85). Catalysed by fatty acid synthase, animal type: fasn; 3-oxoacyl-[acyl-carrier-protein] synthase II: oxsm.
14. 3-Oxodecanoyl-[acp] => (3R)-3-Hydroxydecanoyl-[acyl-carrier protein]. (3R)-3-Hydroxydecanoyl-[acyl-carrier protein] + NADP+ <=> 3-Oxodecanoyl-[acp] + NADPH (R04534, EC 2.3.1.85, 1.1.1.-). Catalysed by fatty acid synthase, animal type: fasn; carbonyl reductase 4 / 3-oxoacyl-[acyl-carrier protein] reductase beta subunit: cbr4.
15. (3R)-3-Hydroxydecanoyl-[acyl-carrier protein] => trans-Dec-2-enoyl-[acp]. (3R)-3-Hydroxydecanoyl-[acyl-carrier protein] <=> trans-Dec-2-enoyl-[acp] + H2O (R04535, EC 2.3.1.85, 4.2.1.-). Catalysed by fatty acid synthase, animal type: fasn; 3-hydroxyacyl-thioester dehydratase, animal type: 134020224.
16. trans-Dec-2-enoyl-[acp] => Decanoyl-[acp]. Decanoyl-[acp] + NADP+ <=> trans-Dec-2-enoyl-[acp] + NADPH + H+ (R04962, EC 2.3.1.85, 1.3.1.-). Catalysed by fatty acid synthase, animal type: fasn; mitochondrial enoyl-[acyl-carrier protein] reductase / trans-2-enoyl-CoA reductase: mecr, 134024580.
17. Decanoyl-[acp] + Malonyl-[acyl-carrier protein] => 3-Oxododecanoyl-[acp]. Decanoyl-[acp] + Malonyl-[acyl-carrier protein] <=> 3-Oxododecanoyl-[acp] + CO2 + Acyl-carrier protein (R04963, EC 2.3.1.179, 2.3.1.85). Catalysed by fatty acid synthase, animal type: fasn; 3-oxoacyl-[acyl-carrier-protein] synthase II: oxsm.
18. 3-Oxododecanoyl-[acp] => (3R)-3-Hydroxydodecanoyl-[acyl-carrier protein]. (3R)-3-Hydroxydodecanoyl-[acyl-carrier protein] + NADP+ <=> 3-Oxododecanoyl-[acp] + NADPH + H+ (R04964, EC 2.3.1.85, 1.1.1.-). Catalysed by fatty acid synthase, animal type: fasn; carbonyl reductase 4 / 3-oxoacyl-[acyl-carrier protein] reductase beta subunit: cbr4.
19. (3R)-3-Hydroxydodecanoyl-[acyl-carrier protein] => trans-Dodec-2-enoyl-[acp]. (3R)-3-Hydroxydodecanoyl-[acyl-carrier protein] <=> trans-Dodec-2-enoyl-[acp] + H2O (R04965, EC 2.3.1.85, 4.2.1.-). Catalysed by fatty acid synthase, animal type: fasn; 3-hydroxyacyl-thioester dehydratase, animal type: 134020224.
20. trans-Dodec-2-enoyl-[acp] => Dodecanoyl-[acyl-carrier protein]. Dodecanoyl-[acyl-carrier protein] + NADP+ <=> trans-Dodec-2-enoyl-[acp] + NADPH + H+ (R04725, EC 2.3.1.85, 1.3.1.-). Catalysed by fatty acid synthase, animal type: fasn; mitochondrial enoyl-[acyl-carrier protein] reductase / trans-2-enoyl-CoA reductase: mecr, 134024580.
21. Dodecanoyl-[acyl-carrier protein] + Malonyl-[acyl-carrier protein] => 3-Oxotetradecanoyl-[acp]. Dodecanoyl-[acyl-carrier protein] + Malonyl-[acyl-carrier protein] <=> 3-Oxotetradecanoyl-[acp] + CO2 + Acyl-carrier protein (R04726, EC 2.3.1.179, 2.3.1.85). Catalysed by fatty acid synthase, animal type: fasn; 3-oxoacyl-[acyl-carrier-protein] synthase II: oxsm.
22. 3-Oxotetradecanoyl-[acp] => (3R)-3-Hydroxytetradecanoyl-[acyl-carrier protein]. (3R)-3-Hydroxytetradecanoyl-[acyl-carrier protein] + NADP+ <=> 3-Oxotetradecanoyl-[acp] + NADPH + H+ (R04566, EC 2.3.1.85, 1.1.1.-). Catalysed by fatty acid synthase, animal type: fasn; carbonyl reductase 4 / 3-oxoacyl-[acyl-carrier protein] reductase beta subunit: cbr4.
23. (3R)-3-Hydroxytetradecanoyl-[acyl-carrier protein] => trans-Tetradec-2-enoyl-[acp]. (3R)-3-Hydroxytetradecanoyl-[acyl-carrier protein] <=> trans-Tetradec-2-enoyl-[acp] + H2O (R04568, EC 2.3.1.85, 4.2.1.-). Catalysed by fatty acid synthase, animal type: fasn; 3-hydroxyacyl-thioester dehydratase, animal type: 134020224.
24. trans-Tetradec-2-enoyl-[acp] => Tetradecanoyl-[acp]. Tetradecanoyl-[acp] + NADP+ <=> trans-Tetradec-2-enoyl-[acp] + NADPH + H+ (R04967, EC 2.3.1.85, 1.3.1.-). Catalysed by fatty acid synthase, animal type: fasn; mitochondrial enoyl-[acyl-carrier protein] reductase / trans-2-enoyl-CoA reductase: mecr, 134024580.
25. Tetradecanoyl-[acp] + Malonyl-[acyl-carrier protein] => 3-Oxohexadecanoyl-[acp]. Tetradecanoyl-[acp] + Malonyl-[acyl-carrier protein] <=> 3-Oxohexadecanoyl-[acp] + CO2 + Acyl-carrier protein (R04968, EC 2.3.1.179, 2.3.1.85). Catalysed by fatty acid synthase, animal type: fasn; 3-oxoacyl-[acyl-carrier-protein] synthase II: oxsm.
26. 3-Oxohexadecanoyl-[acp] => (3R)-3-Hydroxypalmitoyl-[acyl-carrier protein]. (3R)-3-Hydroxypalmitoyl-[acyl-carrier protein] + NADP+ <=> 3-Oxohexadecanoyl-[acp] + NADPH + H+ (R04543, EC 2.3.1.85, 1.1.1.-). Catalysed by fatty acid synthase, animal type: fasn; carbonyl reductase 4 / 3-oxoacyl-[acyl-carrier protein] reductase beta subunit: cbr4.
27. (3R)-3-Hydroxypalmitoyl-[acyl-carrier protein] => trans-Hexadec-2-enoyl-[acp]. (3R)-3-Hydroxypalmitoyl-[acyl-carrier protein] <=> trans-Hexadec-2-enoyl-[acp] + H2O (R04544, EC 2.3.1.85, 4.2.1.-). Catalysed by fatty acid synthase, animal type: fasn; 3-hydroxyacyl-thioester dehydratase, animal type: 134020224.
28. trans-Hexadec-2-enoyl-[acp] => Hexadecanoyl-[acp]. Hexadecanoyl-[acp] + NADP+ <=> trans-Hexadec-2-enoyl-[acp] + NADPH + H+ (R04970, EC 2.3.1.85, 1.3.1.-). Catalysed by fatty acid synthase, animal type: fasn; mitochondrial enoyl-[acyl-carrier protein] reductase / trans-2-enoyl-CoA reductase: mecr, 134024580.

beta-Oxidation (module M00087, complete in this genome):
1. Palmitoyl-CoA => trans-Hexadec-2-enoyl-CoA. Palmitoyl-CoA + FAD <=> trans-Hexadec-2-enoyl-CoA + FADH2 (R01279, EC 1.3.3.6, 1.3.8.7, 1.3.8.8, 1.3.8.9). Catalysed by acyl-CoA oxidase: acox1 (134008818), acox3 (134009519); acyl-CoA dehydrogenase: acadm (134035946); long-chain-acyl-CoA dehydrogenase: acadl (134007308); very long chain acyl-CoA dehydrogenase: acadvl (134010114), 134040112.
2. trans-Hexadec-2-enoyl-CoA <=> (S)-3-Hydroxyhexadecanoyl-CoA. (S)-3-Hydroxyhexadecanoyl-CoA <=> trans-Hexadec-2-enoyl-CoA + H2O (R04738, EC 4.2.1.17). Catalysed by enoyl-CoA hydratase: echs1 (134022317); enoyl-CoA hydratase / 3-hydroxyacyl-CoA dehydrogenase / 3,2-trans-enoyl-CoA isomerase: ehhadh (134017548); enoyl-CoA hydratase / long-chain 3-hydroxyacyl-CoA dehydrogenase: hadhaa (134025068), hadhab (134026534).
3. (S)-3-Hydroxyhexadecanoyl-CoA <=> 3-Oxopalmitoyl-CoA. (S)-3-Hydroxyhexadecanoyl-CoA + NAD+ <=> 3-Oxopalmitoyl-CoA + NADH + H+ (R04737, EC 1.1.1.211, 1.1.1.35). Catalysed by 3-hydroxyacyl-CoA dehydrogenase: hadh (134034372); enoyl-CoA hydratase / 3-hydroxyacyl-CoA dehydrogenase / 3,2-trans-enoyl-CoA isomerase: ehhadh; enoyl-CoA hydratase / long-chain 3-hydroxyacyl-CoA dehydrogenase: hadhaa, hadhab.
4. 3-Oxopalmitoyl-CoA <=> Tetradecanoyl-CoA + Acetyl-CoA. Tetradecanoyl-CoA + Acetyl-CoA <=> CoA + 3-Oxopalmitoyl-CoA (R03991, EC 2.3.1.16). Catalysed by acetyl-CoA acyltransferase 2: acaa2 (134011986); acetyl-CoA acyltransferase: hadhb (134025085).
5. Tetradecanoyl-CoA => trans-Tetradec-2-enoyl-CoA. Tetradecanoyl-CoA + FAD <=> trans-Tetradec-2-enoyl-CoA + FADH2 (R03990, EC 1.3.3.6, 1.3.8.7, 1.3.8.8, 1.3.8.9). Catalysed by acyl-CoA oxidase: acox1, acox3; acyl-CoA dehydrogenase: acadm; long-chain-acyl-CoA dehydrogenase: acadl; very long chain acyl-CoA dehydrogenase: acadvl, 134040112.
6. trans-Tetradec-2-enoyl-CoA <=> (S)-3-Hydroxytetradecanoyl-CoA. (S)-3-Hydroxytetradecanoyl-CoA <=> trans-Tetradec-2-enoyl-CoA + H2O (R04740, EC 4.2.1.17). Catalysed by enoyl-CoA hydratase: echs1; enoyl-CoA hydratase / 3-hydroxyacyl-CoA dehydrogenase / 3,2-trans-enoyl-CoA isomerase: ehhadh; enoyl-CoA hydratase / long-chain 3-hydroxyacyl-CoA dehydrogenase: hadhaa, hadhab.
7. (S)-3-Hydroxytetradecanoyl-CoA <=> 3-Oxotetradecanoyl-CoA. (S)-3-Hydroxytetradecanoyl-CoA + NAD+ <=> 3-Oxotetradecanoyl-CoA + NADH (R04739, EC 1.1.1.211, 1.1.1.35). Catalysed by 3-hydroxyacyl-CoA dehydrogenase: hadh; enoyl-CoA hydratase / 3-hydroxyacyl-CoA dehydrogenase / 3,2-trans-enoyl-CoA isomerase: ehhadh; enoyl-CoA hydratase / long-chain 3-hydroxyacyl-CoA dehydrogenase: hadhaa, hadhab.
8. 3-Oxotetradecanoyl-CoA <=> Lauroyl-CoA + Acetyl-CoA. Lauroyl-CoA + Acetyl-CoA <=> CoA + 3-Oxotetradecanoyl-CoA (R03858, EC 2.3.1.16). Catalysed by acetyl-CoA acyltransferase 2: acaa2; acetyl-CoA acyltransferase: hadhb.
9. Lauroyl-CoA => 2-trans-Dodecenoyl-CoA. Lauroyl-CoA + FAD <=> 2-trans-Dodecenoyl-CoA + FADH2 (R03857, EC 1.3.3.6, 1.3.8.7, 1.3.8.8). Catalysed by acyl-CoA oxidase: acox1, acox3; acyl-CoA dehydrogenase: acadm; long-chain-acyl-CoA dehydrogenase: acadl.
10. 2-trans-Dodecenoyl-CoA <=> (S)-3-Hydroxydodecanoyl-CoA. (S)-3-Hydroxydodecanoyl-CoA <=> 2-trans-Dodecenoyl-CoA + H2O (R04170, EC 4.2.1.17). Catalysed by enoyl-CoA hydratase: echs1; enoyl-CoA hydratase / 3-hydroxyacyl-CoA dehydrogenase / 3,2-trans-enoyl-CoA isomerase: ehhadh; enoyl-CoA hydratase / long-chain 3-hydroxyacyl-CoA dehydrogenase: hadhaa, hadhab.
11. (S)-3-Hydroxydodecanoyl-CoA <=> 3-Oxododecanoyl-CoA. (S)-3-Hydroxydodecanoyl-CoA + NAD+ <=> 3-Oxododecanoyl-CoA + NADH + H+ (R04741, EC 1.1.1.211, 1.1.1.35). Catalysed by 3-hydroxyacyl-CoA dehydrogenase: hadh; enoyl-CoA hydratase / 3-hydroxyacyl-CoA dehydrogenase / 3,2-trans-enoyl-CoA isomerase: ehhadh; enoyl-CoA hydratase / long-chain 3-hydroxyacyl-CoA dehydrogenase: hadhaa, hadhab.
12. 3-Oxododecanoyl-CoA <=> Decanoyl-CoA + Acetyl-CoA. Decanoyl-CoA + Acetyl-CoA <=> CoA + 3-Oxododecanoyl-CoA (R04742, EC 2.3.1.16). Catalysed by acetyl-CoA acyltransferase 2: acaa2; acetyl-CoA acyltransferase: hadhb.
13. Decanoyl-CoA => trans-Dec-2-enoyl-CoA. Decanoyl-CoA + FAD <=> trans-Dec-2-enoyl-CoA + FADH2 (R04754, EC 1.3.3.6, 1.3.8.7, 1.3.8.8). Catalysed by acyl-CoA oxidase: acox1, acox3; acyl-CoA dehydrogenase: acadm; long-chain-acyl-CoA dehydrogenase: acadl.
14. trans-Dec-2-enoyl-CoA <=> (S)-Hydroxydecanoyl-CoA. (S)-Hydroxydecanoyl-CoA <=> trans-Dec-2-enoyl-CoA + H2O (R04744, EC 4.2.1.17). Catalysed by enoyl-CoA hydratase: echs1; enoyl-CoA hydratase / 3-hydroxyacyl-CoA dehydrogenase / 3,2-trans-enoyl-CoA isomerase: ehhadh; enoyl-CoA hydratase / long-chain 3-hydroxyacyl-CoA dehydrogenase: hadhaa, hadhab.
15. (S)-Hydroxydecanoyl-CoA <=> 3-Oxodecanoyl-CoA. (S)-Hydroxydecanoyl-CoA + NAD+ <=> 3-Oxodecanoyl-CoA + NADH + H+ (R04743, EC 1.1.1.211, 1.1.1.35). Catalysed by 3-hydroxyacyl-CoA dehydrogenase: hadh; enoyl-CoA hydratase / 3-hydroxyacyl-CoA dehydrogenase / 3,2-trans-enoyl-CoA isomerase: ehhadh; enoyl-CoA hydratase / long-chain 3-hydroxyacyl-CoA dehydrogenase: hadhaa, hadhab.
16. 3-Oxodecanoyl-CoA <=> Octanoyl-CoA + Acetyl-CoA. Octanoyl-CoA + Acetyl-CoA <=> CoA + 3-Oxodecanoyl-CoA (R03778, EC 2.3.1.16). Catalysed by acetyl-CoA acyltransferase 2: acaa2; acetyl-CoA acyltransferase: hadhb.
17. Octanoyl-CoA => trans-Oct-2-enoyl-CoA. Octanoyl-CoA + FAD <=> trans-Oct-2-enoyl-CoA + FADH2 (R03777, EC 1.3.3.6, 1.3.8.7, 1.3.8.8). Catalysed by acyl-CoA oxidase: acox1, acox3; acyl-CoA dehydrogenase: acadm; long-chain-acyl-CoA dehydrogenase: acadl.
18. trans-Oct-2-enoyl-CoA <=> (S)-3-Hydroxyoctanoyl-CoA. (S)-3-Hydroxyoctanoyl-CoA <=> trans-Oct-2-enoyl-CoA + H2O (R04746, EC 4.2.1.17). Catalysed by enoyl-CoA hydratase: echs1; enoyl-CoA hydratase / 3-hydroxyacyl-CoA dehydrogenase / 3,2-trans-enoyl-CoA isomerase: ehhadh; enoyl-CoA hydratase / long-chain 3-hydroxyacyl-CoA dehydrogenase: hadhaa, hadhab.
19. (S)-3-Hydroxyoctanoyl-CoA <=> 3-Oxooctanoyl-CoA. (S)-3-Hydroxyoctanoyl-CoA + NAD+ <=> 3-Oxooctanoyl-CoA + NADH + H+ (R04745, EC 1.1.1.211, 1.1.1.35). Catalysed by 3-hydroxyacyl-CoA dehydrogenase: hadh; enoyl-CoA hydratase / 3-hydroxyacyl-CoA dehydrogenase / 3,2-trans-enoyl-CoA isomerase: ehhadh; enoyl-CoA hydratase / long-chain 3-hydroxyacyl-CoA dehydrogenase: hadhaa, hadhab.
20. 3-Oxooctanoyl-CoA <=> Hexanoyl-CoA + Acetyl-CoA. Hexanoyl-CoA + Acetyl-CoA <=> CoA + 3-Oxooctanoyl-CoA (R04747, EC 2.3.1.16). Catalysed by acetyl-CoA acyltransferase 2: acaa2; acetyl-CoA acyltransferase: hadhb.
21. Hexanoyl-CoA => trans-Hex-2-enoyl-CoA. Hexanoyl-CoA + FAD <=> trans-Hex-2-enoyl-CoA + FADH2 (R04751, EC 1.3.3.6, 1.3.8.1, 1.3.8.5, 1.3.8.7, 1.3.8.8). Catalysed by acyl-CoA oxidase: acox1, acox3; butyryl-CoA dehydrogenase: acads (134038515); acyl-CoA dehydrogenase: acadm; long-chain-acyl-CoA dehydrogenase: acadl; short-chain 2-methylacyl-CoA dehydrogenase: 134031215.
22. trans-Hex-2-enoyl-CoA <=> (S)-Hydroxyhexanoyl-CoA. (S)-Hydroxyhexanoyl-CoA <=> trans-Hex-2-enoyl-CoA + H2O (R04749, EC 4.2.1.17). Catalysed by enoyl-CoA hydratase: echs1; enoyl-CoA hydratase / 3-hydroxyacyl-CoA dehydrogenase / 3,2-trans-enoyl-CoA isomerase: ehhadh; enoyl-CoA hydratase / long-chain 3-hydroxyacyl-CoA dehydrogenase: hadhaa, hadhab.
23. (S)-Hydroxyhexanoyl-CoA <=> 3-Oxohexanoyl-CoA. (S)-Hydroxyhexanoyl-CoA + NAD+ <=> 3-Oxohexanoyl-CoA + NADH + H+ (R04748, EC 1.1.1.211, 1.1.1.35). Catalysed by 3-hydroxyacyl-CoA dehydrogenase: hadh; enoyl-CoA hydratase / 3-hydroxyacyl-CoA dehydrogenase / 3,2-trans-enoyl-CoA isomerase: ehhadh; enoyl-CoA hydratase / long-chain 3-hydroxyacyl-CoA dehydrogenase: hadhaa, hadhab.
24. 3-Oxohexanoyl-CoA <=> Butanoyl-CoA + Acetyl-CoA. Acetyl-CoA + Butanoyl-CoA <=> CoA + 3-Oxohexanoyl-CoA (R01177, EC 2.3.1.16, 2.3.1.9). Catalysed by acetyl-CoA C-acetyltransferase: acat2 (134024535), acat1 (134039169); acetyl-CoA acyltransferase 2: acaa2; acetyl-CoA acyltransferase: hadhb.
25. Butanoyl-CoA <=> Crotonoyl-CoA. Butanoyl-CoA + FAD <=> FADH2 + Crotonoyl-CoA (R01175, EC 1.3.3.6, 1.3.8.1, 1.3.8.7). Catalysed by acyl-CoA oxidase: acox1, acox3; butyryl-CoA dehydrogenase: acads; acyl-CoA dehydrogenase: acadm; short-chain 2-methylacyl-CoA dehydrogenase: 134031215.
26. Crotonoyl-CoA <=> (S)-3-Hydroxybutanoyl-CoA. (S)-3-Hydroxybutanoyl-CoA <=> Crotonoyl-CoA + H2O (R03026, EC 4.2.1.17). Catalysed by enoyl-CoA hydratase: echs1; enoyl-CoA hydratase / 3-hydroxyacyl-CoA dehydrogenase / 3,2-trans-enoyl-CoA isomerase: ehhadh; enoyl-CoA hydratase / long-chain 3-hydroxyacyl-CoA dehydrogenase: hadhaa, hadhab.
27. (S)-3-Hydroxybutanoyl-CoA <=> Acetoacetyl-CoA. (S)-3-Hydroxybutanoyl-CoA + NAD+ <=> Acetoacetyl-CoA + NADH + H+ (R01975, EC 1.1.1.35). Catalysed by 3-hydroxyacyl-CoA dehydrogenase: hadh; enoyl-CoA hydratase / 3-hydroxyacyl-CoA dehydrogenase / 3,2-trans-enoyl-CoA isomerase: ehhadh.
28. Acetoacetyl-CoA <=> Acetyl-CoA. 2 Acetyl-CoA <=> CoA + Acetoacetyl-CoA (R00238, EC 2.3.1.16, 2.3.1.9). Catalysed by acetyl-CoA C-acetyltransferase: acat2, acat1; acetyl-CoA acyltransferase 2: acaa2; acetyl-CoA acyltransferase: hadhb.

Fatty acid elongation in mitochondria (module M00085, complete in this genome):
1. Acyl-CoA + Acetyl-CoA => 3-Oxoacyl-CoA. Acyl-CoA + Acetyl-CoA <=> CoA + 3-Oxoacyl-CoA (R00391, EC 2.3.1.16). Catalysed by acetyl-CoA acyltransferase 2: acaa2; acetyl-CoA acyltransferase: hadhb.
2. 3-Oxoacyl-CoA => (3S)-3-Hydroxyacyl-CoA. (3S)-3-Hydroxyacyl-CoA + NAD+ <=> 3-Oxoacyl-CoA + NADH + H+ (R01778, EC 1.1.1.211, 1.1.1.35). Catalysed by 3-hydroxyacyl-CoA dehydrogenase: hadh; enoyl-CoA hydratase / long-chain 3-hydroxyacyl-CoA dehydrogenase: hadhaa, hadhab.
3. (3S)-3-Hydroxyacyl-CoA => trans-2,3-Dehydroacyl-CoA. (3S)-3-Hydroxyacyl-CoA <=> trans-2,3-Dehydroacyl-CoA + H2O (R02685, EC 4.2.1.17). Catalysed by enoyl-CoA hydratase: echs1; enoyl-CoA hydratase / long-chain 3-hydroxyacyl-CoA dehydrogenase: hadhaa, hadhab.
4. trans-2,3-Dehydroacyl-CoA => Acyl-CoA. Acyl-CoA + NADP+ <=> trans-2,3-Dehydroacyl-CoA + NADPH + H+ (R07162, EC 1.3.1.38). Catalysed by mitochondrial enoyl-[acyl-carrier protein] reductase / trans-2-enoyl-CoA reductase: mecr, 134024580.
5. From the substrate of step 1: Butanoyl-CoA + Acetyl-CoA <=> 3-Oxohexanoyl-CoA. Reaction R01177 (acat2, acat1, acaa2, hadhb), as in step 24 of module M00087.
6. 3-Oxohexanoyl-CoA <=> (S)-Hydroxyhexanoyl-CoA. Reaction R04748 (hadh, ehhadh, hadhaa, hadhab), as in step 23 of module M00087.
7. (S)-Hydroxyhexanoyl-CoA <=> trans-Hex-2-enoyl-CoA. Reaction R04749 (echs1, ehhadh, hadhaa, hadhab), as in step 22 of module M00087.
8. trans-Hex-2-enoyl-CoA => Hexanoyl-CoA. trans-Hex-2-enoyl-CoA + NADPH + H+ <=> Hexanoyl-CoA + NADP+ (R06985, EC 1.3.1.38). Catalysed by mitochondrial enoyl-[acyl-carrier protein] reductase / trans-2-enoyl-CoA reductase: mecr, 134024580.
9. Hexanoyl-CoA + Acetyl-CoA <=> 3-Oxooctanoyl-CoA. Reaction R04747 (acaa2, hadhb), as in step 20 of module M00087.
10. 3-Oxooctanoyl-CoA <=> (S)-3-Hydroxyoctanoyl-CoA. Reaction R04745 (hadh, ehhadh, hadhaa, hadhab), as in step 19 of module M00087.
11. (S)-3-Hydroxyoctanoyl-CoA <=> trans-Oct-2-enoyl-CoA. Reaction R04746 (echs1, ehhadh, hadhaa, hadhab), as in step 18 of module M00087.
12. trans-Oct-2-enoyl-CoA => Octanoyl-CoA. Octanoyl-CoA + NADP+ <=> trans-Oct-2-enoyl-CoA + NADPH + H+ (R03776, EC 1.3.1.38). Catalysed by mitochondrial enoyl-[acyl-carrier protein] reductase / trans-2-enoyl-CoA reductase: mecr, 134024580.
13. Octanoyl-CoA + Acetyl-CoA <=> 3-Oxodecanoyl-CoA. Reaction R03778 (acaa2, hadhb), as in step 16 of module M00087.
14. 3-Oxodecanoyl-CoA <=> (S)-Hydroxydecanoyl-CoA. Reaction R04743 (hadh, ehhadh, hadhaa, hadhab), as in step 15 of module M00087.
15. (S)-Hydroxydecanoyl-CoA <=> trans-Dec-2-enoyl-CoA. Reaction R04744 (echs1, ehhadh, hadhaa, hadhab), as in step 14 of module M00087.
16. trans-Dec-2-enoyl-CoA => Decanoyl-CoA. Decanoyl-CoA + NADP+ <=> trans-Dec-2-enoyl-CoA + NADPH + H+ (R04753, EC 1.3.1.38). Catalysed by mitochondrial enoyl-[acyl-carrier protein] reductase / trans-2-enoyl-CoA reductase: mecr, 134024580.
17. Decanoyl-CoA + Acetyl-CoA <=> 3-Oxododecanoyl-CoA. Reaction R04742 (acaa2, hadhb), as in step 12 of module M00087.
18. 3-Oxododecanoyl-CoA <=> (S)-3-Hydroxydodecanoyl-CoA. Reaction R04741 (hadh, ehhadh, hadhaa, hadhab), as in step 11 of module M00087.
19. (S)-3-Hydroxydodecanoyl-CoA <=> 2-trans-Dodecenoyl-CoA. Reaction R04170 (echs1, ehhadh, hadhaa, hadhab), as in step 10 of module M00087.
20. 2-trans-Dodecenoyl-CoA => Lauroyl-CoA. Lauroyl-CoA + NADP+ <=> 2-trans-Dodecenoyl-CoA + NADPH + H+ (R03856, EC 1.3.1.38). Catalysed by mitochondrial enoyl-[acyl-carrier protein] reductase / trans-2-enoyl-CoA reductase: mecr, 134024580.
21. Lauroyl-CoA + Acetyl-CoA <=> 3-Oxotetradecanoyl-CoA. Reaction R03858 (acaa2, hadhb), as in step 8 of module M00087.
22. 3-Oxotetradecanoyl-CoA <=> (S)-3-Hydroxytetradecanoyl-CoA. Reaction R04739 (hadh, ehhadh, hadhaa, hadhab), as in step 7 of module M00087.
23. (S)-3-Hydroxytetradecanoyl-CoA <=> trans-Tetradec-2-enoyl-CoA. Reaction R04740 (echs1, ehhadh, hadhaa, hadhab), as in step 6 of module M00087.
24. trans-Tetradec-2-enoyl-CoA => Tetradecanoyl-CoA. Tetradecanoyl-CoA + NADP+ <=> trans-Tetradec-2-enoyl-CoA + NADPH + H+ (R03989, EC 1.3.1.38). Catalysed by mitochondrial enoyl-[acyl-carrier protein] reductase / trans-2-enoyl-CoA reductase: mecr, 134024580.
25. Tetradecanoyl-CoA + Acetyl-CoA <=> 3-Oxopalmitoyl-CoA. Reaction R03991 (acaa2, hadhb), as in step 4 of module M00087.
26. 3-Oxopalmitoyl-CoA <=> (S)-3-Hydroxyhexadecanoyl-CoA. Reaction R04737 (hadh, ehhadh, hadhaa, hadhab), as in step 3 of module M00087.
27. (S)-3-Hydroxyhexadecanoyl-CoA <=> trans-Hexadec-2-enoyl-CoA. Reaction R04738 (echs1, ehhadh, hadhaa, hadhab), as in step 2 of module M00087.
28. trans-Hexadec-2-enoyl-CoA => Palmitoyl-CoA. Palmitoyl-CoA + NADP+ <=> trans-Hexadec-2-enoyl-CoA + NADPH + H+ (R01278, EC 1.3.1.38). Catalysed by mitochondrial enoyl-[acyl-carrier protein] reductase / trans-2-enoyl-CoA reductase: mecr, 134024580.

beta-Oxidation, peroxisome, VLCFA (module M00861, complete in this genome):
1. (6Z,9Z,12Z,15Z,18Z,21Z)-Tetracosahexaenoyl-CoA => (2E,6Z,9Z,12Z,15Z,18Z,21Z)-Tetracosaheptaenoyl-CoA. (6Z,9Z,12Z,15Z,18Z,21Z)-Tetracosahexaenoyl-CoA + Oxygen <=> (2E,6Z,9Z,12Z,15Z,18Z,21Z)-Tetracosaheptaenoyl-CoA + Hydrogen peroxide (R07934, EC 1.3.3.6). Catalysed by acyl-CoA oxidase: acox1, acox3.
2. (2E,6Z,9Z,12Z,15Z,18Z,21Z)-Tetracosaheptaenoyl-CoA => (3R,6Z,9Z,12Z,15Z,18Z,21Z)-3-Hydroxytetracosahexaenoyl-CoA. (3R,6Z,9Z,12Z,15Z,18Z,21Z)-3-Hydroxytetracosahexaenoyl-CoA <=> (2E,6Z,9Z,12Z,15Z,18Z,21Z)-Tetracosaheptaenoyl-CoA + H2O (R07935, EC 4.2.1.119). Catalysed by (3R)-3-hydroxyacyl-CoA dehydrogenase / 3a,7a,12a-trihydroxy-5b-cholest-24-enoyl-CoA hydratase / enoyl-CoA hydratase 2: hsd17b4 (134015428).
3. (3R,6Z,9Z,12Z,15Z,18Z,21Z)-3-Hydroxytetracosahexaenoyl-CoA => (6Z,9Z,12Z,15Z,18Z,21Z)-3-Oxotetracosahexaenoyl-CoA. (3R,6Z,9Z,12Z,15Z,18Z,21Z)-3-Hydroxytetracosahexaenoyl-CoA + NAD+ <=> (6Z,9Z,12Z,15Z,18Z,21Z)-3-Oxotetracosahexaenoyl-CoA + NADH + H+ (R07936, EC 1.1.1.-). Catalysed by (3R)-3-hydroxyacyl-CoA dehydrogenase / 3a,7a,12a-trihydroxy-5b-cholest-24-enoyl-CoA hydratase / enoyl-CoA hydratase 2: hsd17b4.
4. (6Z,9Z,12Z,15Z,18Z,21Z)-3-Oxotetracosahexaenoyl-CoA => (4Z,7Z,10Z,13Z,16Z,19Z)-Docosahexaenoyl-CoA. (4Z,7Z,10Z,13Z,16Z,19Z)-Docosahexaenoyl-CoA + Acetyl-CoA <=> CoA + (6Z,9Z,12Z,15Z,18Z,21Z)-3-Oxotetracosahexaenoyl-CoA (R07937, EC 2.3.1.176). Catalysed by sterol carrier protein 2: scp2a (134035987).
5. New starting compound: (6Z,9Z,12Z,15Z,18Z)-Tetracosapentaenoyl-CoA => (2E,6Z,9Z,12Z,15Z,18Z)-Tetracosahexaenoyl-CoA. (6Z,9Z,12Z,15Z,18Z)-Tetracosapentaenoyl-CoA + Oxygen <=> (2E,6Z,9Z,12Z,15Z,18Z)-Tetracosahexaenoyl-CoA + Hydrogen peroxide (R07950, EC 1.3.3.6). Catalysed by acyl-CoA oxidase: acox1, acox3.
6. (2E,6Z,9Z,12Z,15Z,18Z)-Tetracosahexaenoyl-CoA => (3R,6Z,9Z,12Z,15Z,18Z)-3-Hydroxytetracosapentaenoyl-CoA. (3R,6Z,9Z,12Z,15Z,18Z)-3-Hydroxytetracosapentaenoyl-CoA <=> (2E,6Z,9Z,12Z,15Z,18Z)-Tetracosahexaenoyl-CoA + H2O (R07951, EC 4.2.1.119). Catalysed by (3R)-3-hydroxyacyl-CoA dehydrogenase / 3a,7a,12a-trihydroxy-5b-cholest-24-enoyl-CoA hydratase / enoyl-CoA hydratase 2: hsd17b4.
7. (3R,6Z,9Z,12Z,15Z,18Z)-3-Hydroxytetracosapentaenoyl-CoA => (6Z,9Z,12Z,15Z,18Z)-3-Oxotetracosapentaenoyl-CoA. (3R,6Z,9Z,12Z,15Z,18Z)-3-Hydroxytetracosapentaenoyl-CoA + NAD+ <=> (6Z,9Z,12Z,15Z,18Z)-3-Oxotetracosapentaenoyl-CoA + NADH + H+ (R07952, EC 1.1.1.-). Catalysed by (3R)-3-hydroxyacyl-CoA dehydrogenase / 3a,7a,12a-trihydroxy-5b-cholest-24-enoyl-CoA hydratase / enoyl-CoA hydratase 2: hsd17b4.
8. (6Z,9Z,12Z,15Z,18Z)-3-Oxotetracosapentaenoyl-CoA => (4Z,7Z,10Z,13Z,16Z)-Docosapentaenoyl-CoA. (4Z,7Z,10Z,13Z,16Z)-Docosapentaenoyl-CoA + Acetyl-CoA <=> CoA + (6Z,9Z,12Z,15Z,18Z)-3-Oxotetracosapentaenoyl-CoA (R07953, EC 2.3.1.176). Catalysed by sterol carrier protein 2: scp2a.

Fatty acid biosynthesis, initiation (module M00082, complete in this genome):
1. Acetyl-CoA => Malonyl-CoA. ATP + Acetyl-CoA + HCO3- <=> ADP + Orthophosphate + Malonyl-CoA (R00742, EC 6.4.1.2). Catalysed by acetyl-CoA carboxylase / biotin carboxylase 1: acaca (134039780).
2. Malonyl-CoA => Malonyl-[acyl-carrier protein]. Malonyl-CoA + Acyl-carrier protein <=> CoA + Malonyl-[acyl-carrier protein] (R01626, EC 2.3.1.39, 2.3.1.85). Catalysed by [acyl-carrier-protein] S-malonyltransferase: mcat (134037781); fatty acid synthase, animal type: fasn.
3. From the substrate of step 1: Acetyl-CoA => Acetyl-[acyl-carrier protein]. Acetyl-CoA + Acyl-carrier protein <=> CoA + Acetyl-[acyl-carrier protein] (R01624, EC 2.3.1.85). Catalysed by fatty acid synthase, animal type: fasn.
4. Acetyl-[acyl-carrier protein] + Malonyl-[acyl-carrier protein] => Acetoacetyl-[acp]. Reaction R04355 (fasn, oxsm), as in step 1 of module M00083.

Further reactions:
Hexadecanoic acid => Palmitoyl-CoA. ATP + Hexadecanoic acid + CoA <=> AMP + Palmitoyl-CoA + Diphosphate (R01280, EC 6.2.1.3). Catalysed by long-chain-fatty-acid---CoA ligase: acsl2 (134011926), acsl4b (134013698), acsl6 (134013824), acsl3a (134028813), acsl5 (134031475), 134032477, acsl4a (134032848), acsl1a (134034168); long-chain-fatty-acid---CoA ligase: 134011731, acsbg2 (134012997).
Hexadecanoyl-[acp] => Hexadecanoic acid. Hexadecanoyl-[acp] + H2O <=> Acyl-carrier protein + Hexadecanoic acid (R01706, EC 2.3.1.85). Catalysed by fatty acid synthase, animal type: fasn.
Hexadecanoyl-[acp] => 3-Oxostearoyl-[acp]. Hexadecanoyl-[acp] + Malonyl-[acyl-carrier protein] <=> 3-Oxostearoyl-[acp] + Acyl-carrier protein + CO2 (R07762, EC 2.3.1.179, 2.3.1.199). Catalysed by 3-oxoacyl-[acyl-carrier-protein] synthase II: oxsm; elongation of very long chain fatty acids protein 6: 134022245, 134031042.
Palmitoyl-CoA => Hexadecanoic acid. Palmitoyl-CoA + H2O <=> CoA + Hexadecanoic acid (R01274, EC 3.1.2.22). Catalysed by palmitoyl-protein thioesterase: ppt1 (134040571), ppt2b (134040695).
Palmitoyl-CoA => 3-Oxostearoyl-CoA. Malonyl-CoA + Palmitoyl-CoA <=> 3-Oxostearoyl-CoA + CoA + CO2 (R07758, EC 2.3.1.199). Catalysed by elongation of very long chain fatty acids protein 6: 134022245, 134031042.
3-Oxostearoyl-CoA => 3-Hydroxyoctadecanoyl-CoA. 3-Oxostearoyl-CoA + NADPH + H+ <=> 3-Hydroxyoctadecanoyl-CoA + NADP+ (R07759, EC 1.1.1.330). Catalysed by 17beta-estradiol 17-dehydrogenase / very-long-chain 3-oxoacyl-CoA reductase: hsd17b12a (134021364), hsd17b12b (134027846), hsd20b2 (134039537).
3-Hydroxyoctadecanoyl-CoA => (2E)-Octadecenoyl-CoA. 3-Hydroxyoctadecanoyl-CoA <=> (2E)-Octadecenoyl-CoA + H2O (R07760, EC 4.2.1.134). Catalysed by very-long-chain (3R)-3-hydroxyacyl-CoA dehydratase: hacd4 (134009867), hacd2 (134017391), hacd3 (134021490), 134027783, hacd1 (134034711).
(2E)-Octadecenoyl-CoA => Stearoyl-CoA. (2E)-Octadecenoyl-CoA + NADPH + H+ <=> Stearoyl-CoA + NADP+ (R07761, EC 1.3.1.93). Catalysed by very-long-chain enoyl-CoA reductase: tecra (134010235), tecrb (134016263), tecrl2a (134034786), 134036825.
Linoleoyl-CoA => gamma-Linolenoyl-CoA. Linoleoyl-CoA + 2 Ferrocytochrome b5 + Oxygen + 2 H+ <=> gamma-Linolenoyl-CoA + 2 Ferricytochrome b5 + 2 H2O (R03814, EC 1.14.19.3). Catalysed by acyl-CoA 6-desaturase (Delta-6 desaturase): fads2 (134021523).
(9Z,12Z,15Z)-Octadecatrienoyl-CoA => (6Z,9Z,12Z,15Z)-Octadecatetraenoyl-CoA. (9Z,12Z,15Z)-Octadecatrienoyl-CoA + 2 Ferrocytochrome b5 + Oxygen + 2 H+ <=> (6Z,9Z,12Z,15Z)-Octadecatetraenoyl-CoA + 2 Ferricytochrome b5 + 2 H2O (R07933, EC 1.14.19.3). Catalysed by acyl-CoA 6-desaturase (Delta-6 desaturase): fads2.
Oleoyl-CoA => (6Z,9Z)-Octadecadienoyl-CoA. Oleoyl-CoA + 2 Ferrocytochrome b5 + Oxygen + 2 H+ <=> (6Z,9Z)-Octadecadienoyl-CoA + 2 Ferricytochrome b5 + 2 H2O (R12167, EC 1.14.19.3). Catalysed by acyl-CoA 6-desaturase (Delta-6 desaturase): fads2.
L-Palmitoylcarnitine => Palmitoyl-CoA. Palmitoyl-CoA + L-Carnitine <=> CoA + L-Palmitoylcarnitine (R01923, EC 2.3.1.21). Catalysed by carnitine O-palmitoyltransferase 1, liver isoform: cpt1a2b (134008942), cpt1b (134021450), cpt1ab (134021655), 134030835; carnitine O-palmitoyltransferase 2: cpt2 (134013138).
(9Z,12Z,15Z,18Z,21Z)-Tetracosapentaenoyl-CoA => (6Z,9Z,12Z,15Z,18Z,21Z)-Tetracosahexaenoyl-CoA. (9Z,12Z,15Z,18Z,21Z)-Tetracosapentaenoyl-CoA + 2 Ferrocytochrome b5 + Oxygen + 2 H+ <=> (6Z,9Z,12Z,15Z,18Z,21Z)-Tetracosahexaenoyl-CoA + 2 Ferricytochrome b5 + 2 H2O (R11110, EC 1.14.19.3). Catalysed by acyl-CoA 6-desaturase (Delta-6 desaturase): fads2.
(9Z,12Z,15Z,18Z)-Tetracosatetraenoyl-CoA => (6Z,9Z,12Z,15Z,18Z)-Tetracosapentaenoyl-CoA. (9Z,12Z,15Z,18Z)-Tetracosatetraenoyl-CoA + 2 Ferrocytochrome b5 + Oxygen + 2 H+ <=> (6Z,9Z,12Z,15Z,18Z)-Tetracosapentaenoyl-CoA + 2 Ferricytochrome b5 + 2 H2O (R11111, EC 1.14.19.3). Catalysed by acyl-CoA 6-desaturase (Delta-6 desaturase): fads2.
Icosenoyl-CoA => (8Z,11Z)-Icosadienoyl-CoA. Icosenoyl-CoA + 2 Ferrocytochrome b5 + Oxygen + 2 H+ <=> (8Z,11Z)-Icosadienoyl-CoA + 2 Ferricytochrome b5 + 2 H2O (R12168, EC 1.14.19.3). Catalysed by acyl-CoA 6-desaturase (Delta-6 desaturase): fads2.
(11Z,14Z,17Z)-Icosatrienoyl-CoA => (8Z,11Z,14Z,17Z)-Icosatetraenoyl-CoA. (11Z,14Z,17Z)-Icosatrienoyl-CoA + 2 Ferrocytochrome b5 + Oxygen + 2 H+ <=> (8Z,11Z,14Z,17Z)-Icosatetraenoyl-CoA + 2 Ferricytochrome b5 + 2 H2O (R12170, EC 1.14.19.3). Catalysed by acyl-CoA 6-desaturase (Delta-6 desaturase): fads2.
(11Z,14Z)-Icosadienoyl-CoA => 8,11,14-Eicosatrienoyl-CoA. (11Z,14Z)-Icosadienoyl-CoA + 2 Ferrocytochrome b5 + Oxygen + 2 H+ <=> 8,11,14-Eicosatrienoyl-CoA + 2 Ferricytochrome b5 + 2 H2O (R12171, EC 1.14.19.3). Catalysed by acyl-CoA 6-desaturase (Delta-6 desaturase): fads2.
Malonate => Malonyl-CoA. ATP + Malonate + CoA <=> AMP + Diphosphate + Malonyl-CoA (R12300, EC 6.2.1.76, 6.2.1.-). Catalysed by malonyl-CoA/methylmalonyl-CoA synthetase: acsf3 (134027980).

Other genes on the map:
elovl5 (134022059): elongation of very long chain fatty acids protein 5 [K10244; EC 2.3.1.199]
elovl8b (134012796): elongation of very long chain fatty acids protein 4 [K10249; EC 2.3.1.199]
elovl4a (134022959): elongation of very long chain fatty acids protein 4 [K10249; EC 2.3.1.199]
elovl4b (134024604): elongation of very long chain fatty acids protein 4 [K10249; EC 2.3.1.199]
elovl8a (134036953): elongation of very long chain fatty acids protein 4 [K10249; EC 2.3.1.199]
elovl7a (134015035): elongation of very long chain fatty acids protein 7 [K10250; EC 2.3.1.199]
hsd17b8 (134040662): 17beta-estradiol 17-dehydrogenase / 3alpha(17beta)-hydroxysteroid dehydrogenase (NAD+) / 3-oxoacyl-[acyl-carrier protein] reductase alpha subunit [K13370; EC 1.1.1.62, 1.1.1.239]

Modules complete in this genome:
beta-Oxidation, acyl-CoA synthesis (M00086)
Fatty acid elongation in endoplasmic reticulum (M00415)
Fatty acid biosynthesis, initiation (M00082)
Fatty acid biosynthesis, elongation (M00083)
Fatty acid elongation in mitochondria (M00085)
beta-Oxidation (M00087)
beta-Oxidation, peroxisome, VLCFA (M00861)
Fatty acid biosynthesis in mitochondria, animals (M00873)
